Microbial metabolism in diverse environments - Methanoregula boonei (part 2 of 2)
KEGG pathway mbn01120
Organism: Methanoregula boonei (Prokaryotes > Archaea > Methanobacteriota > Methanoregula)
Projected from a reference pathway through KEGG orthologs, so not all of it need apply to this organism.

[Coenzyme F430 biosynthesis, sirohydrochlorin => coenzyme F430 (module M00836, partly present)]
1. Sirohydrochlorin <=> Nickel-sirohydrochlorin. Sirohydrochlorin + Nickel(2+) <=> Nickel-sirohydrochlorin + 2 H+ (R11626, EC 4.99.1.11). Catalysed by sirohydrochlorin cobalto/nickelchelatase: Mboo_1417.
2. Nickel-sirohydrochlorin <=> Nickel-sirohydrochlorin a,c-diamide. Nickel-sirohydrochlorin + 2 ATP + 2 L-Glutamine + 2 H2O <=> Nickel-sirohydrochlorin a,c-diamide + 2 ADP + 2 L-Glutamate + 2 Orthophosphate (R11627, EC 6.3.5.12). Catalysed by Ni-sirohydrochlorin a,c-diamide synthase: Mboo_1420.
3. Nickel-sirohydrochlorin a,c-diamide <=> 15,17(3)-Seco-F430-17(3)-acid. ATP + Nickel-sirohydrochlorin a,c-diamide + 3 Reduced acceptor + H2O <=> ADP + Orthophosphate + 15,17(3)-Seco-F430-17(3)-acid + 3 Acceptor (R11628, EC 6.3.3.7). Catalysed by Ni-sirohydrochlorin a,c-diamide reductive cyclase subunit CfbD: Mboo_1419.
4. 15,17(3)-Seco-F430-17(3)-acid <=> Coenzyme F430. 15,17(3)-Seco-F430-17(3)-acid + ATP <=> Coenzyme F430 + ADP + Orthophosphate (R11629, EC 6.4.1.9). Catalysed by coenzyme F430 synthetase: Mboo_1418.

[Further reactions]
* Acetoacetyl-CoA <=> Acetyl-CoA. 2 Acetyl-CoA <=> CoA + Acetoacetyl-CoA (R00238, EC 2.3.1.9). Catalysed by acetyl-CoA C-acetyltransferase: Mboo_0156.
* 2-Hydroxymuconate <=> gamma-Oxalocrotonate (R03966, EC 5.3.2.6). Catalysed by 4-oxalocrotonate tautomerase: Mboo_1082, Mboo_1139.
* 2-Hydroxy-5-methyl-cis,cis-muconate <=> 2-Oxo-5-methyl-cis-muconate (R05389, EC 5.3.2.6). Catalysed by 4-oxalocrotonate tautomerase: Mboo_1082, Mboo_1139.
* Pyruvate <=> Phosphoenolpyruvate. ATP + Pyruvate + H2O <=> AMP + Phosphoenolpyruvate + Orthophosphate (R00199, EC 2.7.9.2). Catalysed by pyruvate, water dikinase: Mboo_0034, Mboo_2165.
* Glycine <=> L-Serine. 5,10-Methylenetetrahydrofolate + Glycine + H2O <=> Tetrahydrofolate + L-Serine (R00945, EC 2.1.2.1). Catalysed by glycine hydroxymethyltransferase: Mboo_2187.
* 2-Phospho-D-glycerate <=> Phosphoenolpyruvate. 2-Phospho-D-glycerate <=> Phosphoenolpyruvate + H2O (R00658, EC 4.2.1.11). Catalysed by enolase 1/2/3: Mboo_2216.
* D-Fructose 6-phosphate <=> alpha-D-Glucose 6-phosphate. alpha-D-Glucose 6-phosphate <=> D-Fructose 6-phosphate (R13199, EC 5.3.1.9). Catalysed by glucose-6-phosphate isomerase, archaeal: Mboo_2325.
* alpha-D-Glucose 6-phosphate <=> beta-D-Glucose 6-phosphate (R02739, EC 5.3.1.9). Catalysed by glucose-6-phosphate isomerase, archaeal: Mboo_2325.
* Phenylacetic acid <=> Phenylacetyl-CoA. ATP + Phenylacetic acid + CoA <=> AMP + Diphosphate + Phenylacetyl-CoA (R02539, EC 6.2.1.30). Catalysed by phenylacetate-CoA ligase: Mboo_0169, Mboo_0709, Mboo_0710.
* 10-Formyltetrahydrofolate <=> 5,10-Methenyltetrahydrofolate. 5,10-Methenyltetrahydrofolate + H2O <=> 10-Formyltetrahydrofolate + H+ (R01655, EC 3.5.4.9). Catalysed by methylenetetrahydrofolate dehydrogenase (NADP+) / methenyltetrahydrofolate cyclohydrolase: Mboo_2188.
* 5,10-Methenyltetrahydrofolate <=> 5,10-Methylenetetrahydrofolate. 5,10-Methylenetetrahydrofolate + NADP+ <=> 5,10-Methenyltetrahydrofolate + NADPH (R01220, EC 1.5.1.5). Catalysed by methylenetetrahydrofolate dehydrogenase (NADP+) / methenyltetrahydrofolate cyclohydrolase: Mboo_2188.
* Acetyl-CoA + Tetrahydrofolate <=> CO + 5-Methyltetrahydrofolate. Tetrahydrofolate + Acetyl-CoA <=> 5-Methyltetrahydrofolate + CoA + CO (R10243, EC 2.1.1.258, 2.3.1.169). Catalysed by acetyl-CoA decarbonylase/synthase, CODH/ACS complex subunit delta: Mboo_1195, Mboo_1370; acetyl-CoA decarbonylase/synthase, CODH/ACS complex subunit gamma: Mboo_1194, Mboo_1369.
* (2R)-3-Sulfolactate <=> 3-Sulfopyruvate. (2R)-3-Sulfolactate + NAD+ <=> 3-Sulfopyruvate + NADH + H+ (R07136, EC 1.1.1.37). Catalysed by malate dehydrogenase: Mboo_0492, Mboo_1109.
* 3-Sulfopyruvate <=> Sulfoacetaldehyde. 3-Sulfopyruvate <=> Sulfoacetaldehyde + CO2 (R05774, EC 4.1.1.79). Catalysed by sulfopyruvate decarboxylase: Mboo_2117.
* L-Aspartate <=> 4-Phospho-L-aspartate. ATP + L-Aspartate <=> ADP + 4-Phospho-L-aspartate (R00480, EC 2.7.2.4). Catalysed by aspartate kinase: Mboo_0087.
* 4-Phospho-L-aspartate <=> L-Aspartate 4-semialdehyde. L-Aspartate 4-semialdehyde + Orthophosphate + NADP+ <=> 4-Phospho-L-aspartate + NADPH + H+ (R02291, EC 1.2.1.11). Catalysed by aspartate-semialdehyde dehydrogenase: Mboo_1399.
* 3'-Phosphoadenylyl sulfate <=> Sulfite. Thioredoxin + 3'-Phosphoadenylyl sulfate <=> Thioredoxin disulfide + Sulfite + Adenosine 3',5'-bisphosphate (R02021, EC 1.8.4.8). Catalysed by phosphoadenosine phosphosulfate reductase: Mboo_1263.
* Sulfite <=> Hydrogen sulfide. Hydrogen sulfide + 3 NADP+ + 3 H2O <=> Sulfite + 3 NADPH + 3 H+ (R00858, EC 1.8.1.2). Catalysed by anaerobic sulfite reductase subunit C: Mboo_0870, Mboo_1475.
* Acetylene <=> Ethylene. Acetylene + Reduced ferredoxin + 2 H+ + ATP + H2O <=> Ethylene + Oxidized ferredoxin + ADP + Orthophosphate (R05496, EC 1.18.6.1). Catalysed by nitrogenase molybdenum-iron protein alpha chain: Mboo_1145, Mboo_2004; nitrogenase iron protein NifH: Mboo_1142, Mboo_2008, Mboo_2083; nitrogenase molybdenum-iron protein beta chain: Mboo_1146, Mboo_1997, Mboo_2003, Mboo_2010.
* Phosphoenolpyruvate <=> Enolpyruvoyl-2-diphospho-5'-guanosine. Phosphoenolpyruvate + GTP <=> Enolpyruvoyl-2-diphospho-5'-guanosine + Diphosphate (R12646, EC 2.7.7.105). Catalysed by 2-phospho-L-lactate/phosphoenolpyruvate guanylyltransferase: Mboo_2198.
* Enolpyruvoyl-2-diphospho-5'-guanosine + 7,8-Didemethyl-8-hydroxy-5-deazariboflavin <=> Dehydro coenzyme F420-0. Enolpyruvoyl-2-diphospho-5'-guanosine + 7,8-Didemethyl-8-hydroxy-5-deazariboflavin <=> GMP + Dehydro coenzyme F420-0 (R12648, EC 2.7.8.28). Catalysed by LPPG:FO 2-phospho-L-lactate transferase: Mboo_0117.
* Pyruvate <=> Acetyl-CoA. Pyruvate + CoA + NAD+ <=> Acetyl-CoA + CO2 + NADH + H+ (R00209, EC 1.2.1.104). Catalysed by dihydrolipoyl dehydrogenase: Mboo_2329.
* 2-Oxoglutarate <=> Succinyl-CoA. 2-Oxoglutarate + CoA + NAD+ <=> Succinyl-CoA + CO2 + NADH + H+ (R08549, EC 1.2.1.105). Catalysed by dihydrolipoyl dehydrogenase: Mboo_2329.
* L-Glutamate <=> L-Glutamyl-tRNA(Glu). tRNA(Glu) + L-Glutamate + ATP <=> L-Glutamyl-tRNA(Glu) + Diphosphate + AMP (R05578, EC 6.1.1.17). Catalysed by glutamyl-tRNA synthetase: Mboo_2208.
* L-Glutamyl-tRNA(Glu) <=> (S)-4-Amino-5-oxopentanoate. L-Glutamyl-tRNA(Glu) + NADPH + H+ <=> (S)-4-Amino-5-oxopentanoate + tRNA(Glu) + NADP+ (R04109, EC 1.2.1.70). Catalysed by glutamyl-tRNA reductase: Mboo_1238.
* (S)-4-Amino-5-oxopentanoate <=> 5-Aminolevulinate. 5-Aminolevulinate <=> (S)-4-Amino-5-oxopentanoate (R02272, EC 5.4.3.8). Catalysed by glutamate-1-semialdehyde 2,1-aminomutase: Mboo_1235.
* 5-Aminolevulinate <=> Porphobilinogen. 2 5-Aminolevulinate <=> Porphobilinogen + 2 H2O (R00036, EC 4.2.1.24). Catalysed by porphobilinogen synthase: Mboo_1236.
* Porphobilinogen <=> Hydroxymethylbilane. 4 Porphobilinogen + H2O <=> Hydroxymethylbilane + 4 Ammonia (R00084, EC 2.5.1.61). Catalysed by hydroxymethylbilane synthase: Mboo_1234.
* Hydroxymethylbilane <=> Uroporphyrinogen III. Hydroxymethylbilane <=> Uroporphyrinogen III + H2O (R03165, EC 4.2.1.75). Catalysed by uroporphyrinogen-III synthase: Mboo_0514.
* Uroporphyrinogen III <=> Precorrin 2. 2 S-Adenosyl-L-methionine + Uroporphyrinogen III <=> 2 S-Adenosyl-L-homocysteine + Precorrin 2 (R03194, EC 2.1.1.107). Catalysed by uroporphyrin-III C-methyltransferase: Mboo_1233.
* 3-Phospho-D-glycerate <=> 3-Phosphonooxypyruvate. 3-Phospho-D-glycerate + NAD+ <=> 3-Phosphonooxypyruvate + NADH + H+ (R01513, EC 1.1.1.95). Catalysed by D-3-phosphoglycerate dehydrogenase / 2-oxoglutarate reductase: Mboo_2164.
* D-Fructose 6-phosphate <=> D-Fructose 1,6-bisphosphate. Diphosphate + D-Fructose 6-phosphate <=> Orthophosphate + D-Fructose 1,6-bisphosphate (R00764, EC 2.7.1.90). Catalysed by ATP-dependent phosphofructokinase / diphosphate-dependent phosphofructokinase: Mboo_1941.
* D-Fructose 6-phosphate <=> D-Fructose 1,6-bisphosphate. ADP + D-Fructose 6-phosphate <=> AMP + D-Fructose 1,6-bisphosphate (R05805, EC 2.7.1.146). Catalysed by ADP-dependent phosphofructokinase/glucokinase: Mboo_1525.
* D-Ribose 5-phosphate <=> 5-Phospho-alpha-D-ribose 1-diphosphate. ATP + D-Ribose 5-phosphate <=> AMP + 5-Phospho-alpha-D-ribose 1-diphosphate (R01049, EC 2.7.6.1). Catalysed by ribose-phosphate pyrophosphokinase: Mboo_2392.
* L-Serine <=> O-Acetyl-L-serine. L-Serine + Acetyl-CoA <=> O-Acetyl-L-serine + CoA (R00586, EC 2.3.1.30). Catalysed by serine O-acetyltransferase: Mboo_1982.
* Hydrogen sulfide + O-Acetyl-L-serine <=> Acetate + L-Cysteine. O-Acetyl-L-serine + Hydrogen sulfide <=> L-Cysteine + Acetate (R00897, EC 2.5.1.47). Catalysed by cysteine synthase: Mboo_0420, Mboo_1983.
* L-Serine <=> 5,10-Methylenetetrahydromethanopterin. L-Serine + 5,6,7,8-Tetrahydromethanopterin <=> 5,10-Methylenetetrahydromethanopterin + Glycine + H2O (R09099, EC 2.1.2.1). Catalysed by glycine hydroxymethyltransferase: Mboo_2187.
* 2-Phospho-D-glycerate <=> 3-Phospho-D-glycerate (R01518, EC 5.4.2.11, 5.4.2.12). Catalysed by 2,3-bisphosphoglycerate-dependent phosphoglycerate mutase: Mboo_1450; 2,3-bisphosphoglycerate-independent phosphoglycerate mutase: Mboo_0678.
* alpha-D-Glucose 6-phosphate <=> beta-D-Fructose 6-phosphate (R02740, EC 5.3.1.9). Catalysed by glucose-6-phosphate isomerase, archaeal: Mboo_2325.
* 4-Hydroxybenzoate <=> Phenol. 4-Hydroxybenzoate <=> Phenol + CO2 (R01238, EC 4.1.1.61). Catalysed by flavin prenyltransferase: Mboo_0121.
* Formate <=> CO2. Formate + Coenzyme F420 <=> CO2 + Reduced coenzyme F420 (R10797, EC 1.17.98.3). Catalysed by formate dehydrogenase (coenzyme F420) beta subunit: Mboo_0924; formate dehydrogenase (coenzyme F420) alpha subunit: Mboo_0923.
* Formylmethanofuran <=> Formate. Formylmethanofuran + H2O <=> Formate + Methanofuran (R08060, EC 1.2.7.12). Catalysed by formylmethanofuran dehydrogenase subunit A: Mboo_0876, Mboo_1472; formylmethanofuran dehydrogenase subunit B: Mboo_0877, Mboo_1471; formylmethanofuran dehydrogenase subunit C: Mboo_0875, Mboo_1473; formylmethanofuran dehydrogenase subunit D: Mboo_0878, Mboo_1470; 4Fe-4S ferredoxin: Mboo_0591; 4Fe-4S ferredoxin: Mboo_0592, Mboo_0879, Mboo_1469; formylmethanofuran dehydrogenase subunit E: Mboo_1309, Mboo_2051.
* Links Coenzyme M + 5-Methyl-H4SPT and 2-(Methylthio)ethanesulfonate + Tetrahydrosarcinapterin. 5-Methyl-H4SPT + Coenzyme M + 2 Sodium cation(side 1) <=> Tetrahydrosarcinapterin + 2-(Methylthio)ethanesulfonate + 2 Sodium cation(side 2) (R12291, EC 7.2.1.4). Catalysed by tetrahydromethanopterin S-methyltransferase subunit A: Mboo_0567, Mboo_0569; tetrahydromethanopterin S-methyltransferase subunit B: Mboo_0570; tetrahydromethanopterin S-methyltransferase subunit C: Mboo_0571; tetrahydromethanopterin S-methyltransferase subunit D: Mboo_0572; tetrahydromethanopterin S-methyltransferase subunit E: Mboo_0573; tetrahydromethanopterin S-methyltransferase subunit F: Mboo_0568; tetrahydromethanopterin S-methyltransferase subunit H: Mboo_0566.
* Formaldehyde <=> 5,10-Methylenetetrahydromethanopterin. 5,6,7,8-Tetrahydromethanopterin + Formaldehyde <=> 5,10-Methylenetetrahydromethanopterin + H2O (R08058, EC 4.2.1.147). Catalysed by bifunctional enzyme Fae/Hps: Mboo_0772.
* Coenzyme F420 <=> Reduced coenzyme F420. Coenzyme F420 + Hydrogen <=> Reduced coenzyme F420 (R03025, EC 1.12.98.1). Catalysed by coenzyme F420 hydrogenase subunit alpha: Mboo_0479, Mboo_2023; coenzyme F420 hydrogenase subunit beta: Mboo_0476, Mboo_1693; coenzyme F420 hydrogenase subunit delta: Mboo_0478; coenzyme F420 hydrogenase subunit gamma: Mboo_0477.
* L-Aspartate 4-semialdehyde <=> (2S,4S)-4-Hydroxy-2,3,4,5-tetrahydrodipicolinate. L-Aspartate 4-semialdehyde + Pyruvate <=> (2S,4S)-4-Hydroxy-2,3,4,5-tetrahydrodipicolinate + H2O (R10147, EC 4.3.3.7). Catalysed by 4-hydroxy-tetrahydrodipicolinate synthase: Mboo_1396.
* Ammonia <=> L-Glutamine. ATP + L-Glutamate + Ammonia <=> ADP + Orthophosphate + L-Glutamine (R00253, EC 6.3.1.2). Catalysed by glutamine synthetase: Mboo_1689, Mboo_1947.
* Hydrogen sulfide <=> Sulfite. Sulfite + 3 NADH + 3 H+ <=> Hydrogen sulfide + 3 NAD+ + 3 H2O (R10146). Catalysed by anaerobic sulfite reductase subunit C: Mboo_0870, Mboo_1475.
* Nitrogen <=> Ammonia. 16 ATP + Nitrogen + 8 Reduced ferredoxin + 8 H+ + 16 H2O <=> 16 Orthophosphate + 16 ADP + 8 Oxidized ferredoxin + 2 Ammonia + Hydrogen (R05185, EC 1.18.6.1). Catalysed by nitrogenase molybdenum-iron protein alpha chain: Mboo_1145, Mboo_2004; nitrogenase iron protein NifH: Mboo_1142, Mboo_2008, Mboo_2083; nitrogenase molybdenum-iron protein beta chain: Mboo_1146, Mboo_1997, Mboo_2003, Mboo_2010.
* D-Glucose 1-phosphate <=> UDP-glucose. UTP + D-Glucose 1-phosphate <=> Diphosphate + UDP-glucose (R00289, EC 2.7.7.9). Catalysed by UTP--glucose-1-phosphate uridylyltransferase: Mboo_1765.
* UDP-glucose <=> UDP-glucuronate. UDP-glucose + H2O + 2 NAD+ <=> UDP-glucuronate + 2 NADH + 2 H+ (R00286, EC 1.1.1.22). Catalysed by UDPglucose 6-dehydrogenase: Mboo_1764.
* D-Fructose 1-phosphate <=> Glycerone phosphate. D-Fructose 1-phosphate <=> Glycerone phosphate + D-Glyceraldehyde (R02568, EC 4.1.2.13). Catalysed by fructose 1,6-bisphosphate aldolase/phosphatase: Mboo_1612; fructose-bisphosphate aldolase, class II: Mboo_1611; fructose-bisphosphate aldolase / 2-amino-3,7-dideoxy-D-threo-hept-6-ulosonate synthase: Mboo_1557, Mboo_1558.
* beta-D-Glucose <=> beta-D-Glucose 6-phosphate. beta-D-Glucose + ADP <=> beta-D-Glucose 6-phosphate + AMP (R09086, EC 2.7.1.147). Catalysed by ADP-dependent phosphofructokinase/glucokinase: Mboo_1525.
* alpha-D-Glucose <=> alpha-D-Glucose 6-phosphate. alpha-D-Glucose + ADP <=> alpha-D-Glucose 6-phosphate + AMP (R09085, EC 2.7.1.147). Catalysed by ADP-dependent phosphofructokinase/glucokinase: Mboo_1525.
* D-Glucose 1-phosphate <=> alpha-D-Glucose 6-phosphate (R00959, EC 5.4.2.2). Catalysed by phosphomannomutase / phosphoglucomutase: Mboo_0714.
* Benzoyl phosphate <=> Benzoate. Benzoyl phosphate + H2O <=> Benzoate + Orthophosphate (R01421, EC 3.6.1.7). Catalysed by acylphosphatase: Mboo_0681, Mboo_0712.
* O-Phospho-L-homoserine <=> L-Threonine. O-Phospho-L-homoserine + H2O <=> L-Threonine + Orthophosphate (R01466, EC 4.2.3.1). Catalysed by threonine synthase: Mboo_0683.
* L-Homoserine <=> L-Aspartate 4-semialdehyde. L-Homoserine + NAD+ <=> L-Aspartate 4-semialdehyde + NADH + H+ (R01773, EC 1.1.1.3). Catalysed by homoserine dehydrogenase: Mboo_1354.
* L-Homoserine <=> L-Aspartate 4-semialdehyde. L-Homoserine + NADP+ <=> L-Aspartate 4-semialdehyde + NADPH + H+ (R01775, EC 1.1.1.3). Catalysed by homoserine dehydrogenase: Mboo_1354.
* L-Homoserine <=> O-Succinyl-L-homoserine. Succinyl-CoA + L-Homoserine <=> CoA + O-Succinyl-L-homoserine (R01777, EC 2.3.1.46). Catalysed by homoserine O-acetyltransferase/O-succinyltransferase: Mboo_2043.
* (4R,7R)-4-Isopropenyl-7-methyl-2-oxo-oxepanone <=> (3R)-6-Hydroxy-3-isopropenyl-heptanoate. (4R,7R)-4-Isopropenyl-7-methyl-2-oxo-oxepanone + H2O <=> (3R)-6-Hydroxy-3-isopropenyl-heptanoate (R06390, EC 3.1.1.83). Catalysed by epsilon-lactone hydrolase: Mboo_0641.
* epsilon-Caprolactone <=> 6-Hydroxyhexanoic acid. epsilon-Caprolactone + H2O <=> 6-Hydroxyhexanoic acid (R03751, EC 3.1.1.83). Catalysed by epsilon-lactone hydrolase: Mboo_0641.
* N-Succinyl-LL-2,6-diaminoheptanedioate <=> LL-2,6-Diaminoheptanedioate. N-Succinyl-LL-2,6-diaminoheptanedioate + H2O <=> Succinate + LL-2,6-Diaminoheptanedioate (R02734, EC 3.5.1.18). Catalysed by succinyl-diaminopimelate desuccinylase: Mboo_1388.
* LL-2,6-Diaminoheptanedioate <=> meso-2,6-Diaminoheptanedioate (R02735, EC 5.1.1.7). Catalysed by diaminopimelate epimerase: Mboo_2431.
* meso-2,6-Diaminoheptanedioate <=> L-Lysine. meso-2,6-Diaminoheptanedioate <=> L-Lysine + CO2 (R00451, EC 4.1.1.20). Catalysed by diaminopimelate decarboxylase: Mboo_2097.
* Vanillate <=> 3,4-Dihydroxybenzoate. Vanillate + Cob(I)alamin <=> 3,4-Dihydroxybenzoate + Methylcobalamin (R07668, EC 2.1.1.382). Catalysed by methoxylated aromatic compound---corrinoid protein Co-methyltransferase: Mboo_1040.
* L-Fuculose 1-phosphate <=> (S)-Lactaldehyde + Glycerone phosphate. L-Fuculose 1-phosphate <=> Glycerone phosphate + (S)-Lactaldehyde (R02262, EC 4.1.2.17). Catalysed by L-fuculose-phosphate aldolase: Mboo_1801.
* 2-Carboxy-2,5-dihydro-5-oxofuran-2-acetate <=> 2-Oxo-2,3-dihydrofuran-5-acetate. 2-Carboxy-2,5-dihydro-5-oxofuran-2-acetate <=> 2-Oxo-2,3-dihydrofuran-5-acetate + CO2 (R03470, EC 4.1.1.44). Catalysed by 4-carboxymuconolactone decarboxylase: Mboo_0016, Mboo_0078.
* 2,3,4,5-Tetrahydrodipicolinate <=> (2S,4S)-4-Hydroxy-2,3,4,5-tetrahydrodipicolinate. 2,3,4,5-Tetrahydrodipicolinate + NAD+ + H2O <=> (2S,4S)-4-Hydroxy-2,3,4,5-tetrahydrodipicolinate + NADH + H+ (R04198, EC 1.17.1.8). Catalysed by 4-hydroxy-tetrahydrodipicolinate reductase: Mboo_1397.
* 2,3,4,5-Tetrahydrodipicolinate <=> (2S,4S)-4-Hydroxy-2,3,4,5-tetrahydrodipicolinate. 2,3,4,5-Tetrahydrodipicolinate + NADP+ + H2O <=> (2S,4S)-4-Hydroxy-2,3,4,5-tetrahydrodipicolinate + NADPH + H+ (R04199, EC 1.17.1.8). Catalysed by 4-hydroxy-tetrahydrodipicolinate reductase: Mboo_1397.
* N-Succinyl-LL-2,6-diaminoheptanedioate <=> N-Succinyl-2-L-amino-6-oxoheptanedioate. N-Succinyl-LL-2,6-diaminoheptanedioate + 2-Oxoglutarate <=> N-Succinyl-2-L-amino-6-oxoheptanedioate + L-Glutamate (R04475, EC 2.6.1.17). Catalysed by acetylornithine/N-succinyldiaminopimelate aminotransferase: Mboo_2138.
* (4S,7R)-4-Isopropenyl-7-methyl-2-oxo-oxepanone <=> (3S)-6-Hydroxy-3-isopropenyl-heptanoate. (4S,7R)-4-Isopropenyl-7-methyl-2-oxo-oxepanone + H2O <=> (3S)-6-Hydroxy-3-isopropenyl-heptanoate (R06392, EC 3.1.1.83). Catalysed by epsilon-lactone hydrolase: Mboo_0641.
* Trinitrotoluene <=> 4-Hydroxylamino-2,6-dinitrotoluene. Trinitrotoluene + 2 NADPH + 2 H+ <=> 4-Hydroxylamino-2,6-dinitrotoluene + 2 NADP+ + H2O (R08014, EC 1.-.-.-). Catalysed by N-ethylmaleimide reductase: Mboo_1539.
* 2,4-Diamino-6-nitrotoluene <=> 2,4-Diamino-6-hydroxylaminotoluene (R08034, EC 1.2.7.1, 1.2.7.4). Catalysed by pyruvate ferredoxin oxidoreductase alpha subunit: Mboo_0171, Mboo_0204, Mboo_0673; pyruvate ferredoxin oxidoreductase beta subunit: Mboo_0170, Mboo_0205, Mboo_0672; pyruvate ferredoxin oxidoreductase delta subunit: Mboo_0173, Mboo_0202, Mboo_0674; pyruvate ferredoxin oxidoreductase gamma subunit: Mboo_0172, Mboo_0203, Mboo_0675; anaerobic carbon-monoxide dehydrogenase catalytic subunit: Mboo_0884.
* Trinitrotoluene <=> 4-Hydroxylamino-2,6-dinitrotoluene. Trinitrotoluene + 2 NADH + 2 H+ <=> 4-Hydroxylamino-2,6-dinitrotoluene + 2 NAD+ + H2O (R08017, EC 1.-.-.-). Catalysed by N-ethylmaleimide reductase: Mboo_1539.
* Trinitrotoluene <=> 2-Hydroxylamino-4,6-dinitrotoluene. Trinitrotoluene + 2 NADH + 2 H+ <=> 2-Hydroxylamino-4,6-dinitrotoluene + 2 NAD+ + H2O (R08042, EC 1.-.-.-). Catalysed by N-ethylmaleimide reductase: Mboo_1539.

[Other genes on the map]
* Mboo_2434: ABC transporter related [K00400]
* Mboo_0584: Methyl-coenzyme M reductase operon protein C [K03421]
* Mboo_0585: Methyl-coenzyme M reductase, protein D [K03422]

[Modules complete in this genome]
* Methanogenesis, acetate => methane (M00357)
* Formaldehyde assimilation, ribulose monophosphate pathway (M00345)
* F420 biosynthesis, archaea (M00378)
* Incomplete reductive citrate cycle, acetyl-CoA => oxoglutarate (M00620)
* Acetyl-CoA pathway, CO2 => acetyl-CoA (M00422)
* 2-Oxocarboxylic acid chain extension, 2-oxoglutarate => 2-oxoadipate => 2-oxopimelate => 2-oxosuberate (M00608)
* Methanogenesis, CO2 => methane (M00567)
* Pentose phosphate pathway, archaea, fructose-6P => ribose-5P (M00580)
* Nitrogen fixation, nitrogen => ammonia (M00175)
